AGORA2 Escherichia coli DEC11E: Terpenoid backbone biosynthesis
Organism: Escherichia coli DEC11E
20 reactions and 17 genes.

1. 1-deoxy-D-xylulose 5-phosphate synthase, EC 4.1.3.37
   Glyceraldehyde 3-phosphate + H+ + Pyruvate -> CO2 + 1-deoxy-D-xylulose 5-phosphate  (cytosol)
   Genes: 868190.3.463.peg

2. 1-deoxy-D-xylulose reductoisomerase, reversible, EC 1.1.1.267
   1-deoxy-D-xylulose 5-phosphate + H+ + NADPH <-> 2-C-methyl-D-erythritol 4-phosphate + NADP+  (cytosol)
   Genes: BD12_RS22485 or WP_000811923.1

3. 2-C-methyl-D-erythritol 4-phosphate cytidylyltransferase, EC 2.7.7.60
   2-C-methyl-D-erythritol 4-phosphate + CTP + H+ -> 4-(cytidine 5-diphospho)-2-C-methyl-D-erythritol + Diphosphate  (cytosol)
   Genes: BD12_RS09250 or WP_000246138.1

4. 4-(cytidine 5-diphospho)-2-C-methyl-D-erythritol kinase, EC 2.7.1.148
   4-(cytidine 5-diphospho)-2-C-methyl-D-erythritol + ATP -> 2-phospho-4-(cytidine 5-diphospho)-2-C-methyl-D-erythritol + ADP + H+  (cytosol)
   Genes: BD12_RS17220

5. 2-C-methyl-D-erythritol 2,4-cyclodiphosphate synthase, EC 4.6.1.12
   2-phospho-4-(cytidine 5-diphospho)-2-C-methyl-D-erythritol -> 2-C-methyl-D-erythritol 2,4-cyclodiphosphate + CMP  (cytosol)
   Genes: BD12_RS09255 or WP_001219242.1

6. 2C-methyl-D-erythritol 2,4 cyclodiphosphate dehydratase, EC 1.17.7.1
   2-C-methyl-D-erythritol 2,4-cyclodiphosphate + NADH -> 1-hydroxy-2-methyl-2-(E)-butenyl 4-diphosphate + H2O + NAD+  (cytosol)
   Genes: BD12_RS10470

7. 1-hydroxy-2-methyl-2-(E)-butenyl 4-diphosphate reductase (dmpp), EC 1.17.1.2
   1-hydroxy-2-methyl-2-(E)-butenyl 4-diphosphate + H+ + NADH -> Dimethylallyl diphosphate + H2O + NAD+  (cytosol)
   Genes: WP_001166395.1 or BD12_RS23175

8. Dimethylallyl-diphosphate:aspulvinone-E dimethylallyltransferase
   Aspulvinone E + 2 Dimethylallyl diphosphate <-> Aspulvinone H + 2 Diphosphate  (cytosol)
   Genes: BD12_RS02565

9. 4-hydroxy-3-methylbut-2-enyl diphosphate reductase (NADP), reversible, EC 1.17.1.2
   1-hydroxy-2-methyl-2-(E)-butenyl 4-diphosphate + H+ + NADPH <-> Dimethylallyl diphosphate + H2O + NADP+  (cytosol)
   Genes: WP_001166395.1 or BD12_RS23175

10. dimethylallyl-diphosphate:leachianone-G 2-dimethylallyltransferase
   Dimethylallyl diphosphate + Leachianone G <-> Diphosphate + Sophoraflavanone G  (cytosol)
   Genes: BD12_RS01870

11. dimethylallyl-diphosphate:naringenin 8-dimethylallyltransferase
   Dimethylallyl diphosphate + Naringenin <-> Flavaprenin + Diphosphate  (cytosol)
   Genes: BD12_RS03165

12. 1-hydroxy-2-methyl-2-(E)-butenyl 4-diphosphate reductase (ipdp), EC 1.17.1.2
   1-hydroxy-2-methyl-2-(E)-butenyl 4-diphosphate + H+ + NADH -> H2O + Isopentenyl diphosphate + NAD+  (cytosol)
   Genes: WP_001166395.1 or BD12_RS23175

13. geranylgeranyltranstransferase, EC 2.5.1.81
   2-trans,6-trans,10-trans-geranylgeranyl diphosphate(3-) + Isopentenyl diphosphate -> all-trans-Pentaprenyl diphosphate + Diphosphate  (cytosol)
   Genes: WP_001435629.1 or BD12_RS06750

14. trans-pentaprenyltranstransferase, EC 2.5.1.90
   Isopentenyl diphosphate + all-trans-Pentaprenyl diphosphate -> all-trans-Hexaprenyl diphosphate + Diphosphate  (cytosol)
   Genes: WP_001435629.1 or BD12_RS06750

15. trans-hexaprenyltranstransferase, EC 2.5.1.30
   all-trans-Hexaprenyl diphosphate + Isopentenyl diphosphate -> all-trans-Heptaprenyl diphosphate + Diphosphate  (cytosol)
   Genes: BD12_RS06750 or WP_001435629.1

16. all-trans-Heptaprenyltransferase, EC 2.5.1.90
   all-trans-Heptaprenyl diphosphate + Isopentenyl diphosphate -> all-trans-Octaprenyl diphosphate + Diphosphate  (cytosol)
   Genes: BD12_RS06750 or WP_001435629.1

17. prenyl transferase, EC 2.5.1.30
   Farnesyl diphosphate + 4 Isopentenyl diphosphate -> all-trans-Heptaprenyl diphosphate + 4 Diphosphate  (cytosol)

18. isopentenyl-diphosphateNAD(P)+ oxidoreductase, EC 1.17.1.2
   1-hydroxy-2-methyl-2-(E)-butenyl 4-diphosphate + H+ + NADPH -> H2O + Isopentenyl diphosphate + NADP+  (cytosol)
   Genes: WP_001166395.1 or BD12_RS23175

19. S-prenyl-L-cysteine:oxygen oxidoreductase
   H2O + O2 + Prenyl-L-cysteine -> L-cysteine + Hydrogen peroxide + Prenal  (cytosol)
   Genes: WP_001295196.1

20. solanesyl-diphosphate:4-hydroxybenzoate nonaprenyltransferase
   4-hydroxybenzoate + all-trans-Nonaprenyl diphosphate; solanesyl diphosphate <-> Nonaprenyl-4-hydroxybenzoate + Diphosphate  (cytosol)
   Genes: BD12_RS02565

Genes: BD12_RS17220, BD12_RS02565, WP_001166395.1, BD12_RS23175, BD12_RS22485, WP_000811923.1, 868190.3.463.peg, WP_001435629.1, BD12_RS06750, BD12_RS01870, BD12_RS10470, BD12_RS09255, WP_001219242.1, BD12_RS09250, WP_000246138.1, BD12_RS03165, WP_001295196.1